# Cardiolipin Biosynthesis CL(18:0/18:1(9Z)/18:1(9Z)/18:1(11Z)) (SMP0081298, PW082314)

Organism: Arabidopsis thaliana
Category: Metabolic

## Description
Cardiolipin (CL) is an important component of the inner mitochondrial membrane, and it is essential for the optimal function of numerous enzymes that are involved in mitochondrial energy metabolism (Wikipedia). Cardiolipin biosynthesis occurs mainly in the mitochondria. All membrane-localized enzymes are coloured dark green in the image. First, dihydroxyacetone phosphate (or glycerone phosphate) from glycolysis is used by the chloroplastic enzyme glycerol-3-phosphate dehydrogenase [NAD(+)] to synthesize sn-glycerol 3-phosphate. Second, the mitochondrial enzyme glycerol-3-phosphate acyltransferase esterifies an acyl-group to the sn-1 position of sn-glycerol 3-phosphate to form 1-acyl-sn-glycerol 3-phosphate (lysophosphatidic acid or LPA). Third, the enzyme 1-acyl-sn-glycerol-3-phosphate acyltransferase converts LPA into phosphatidic acid (PA or 1,2-diacyl-sn-glycerol 3-phosphate) by esterifying an acyl-group to the sn-2 position of the glycerol backbone. PA is then transferred to the inner mitochondrial membrane to continue cardiolipin synthesis. Fourth, magnesium-dependent phosphatidate cytidylyltransferase catalyzes the conversion of PA into CDP-diacylglycerol. Fifth, CDP-diacylglycerol--glycerol-3-phosphate 3-phosphatidyltransferase synthesizes phosphatidylglycerophosphate (PGP). Sixth, phosphatidylglycerophosphatase and protein-tyrosine phosphatase dephosphorylates PGP to form phosphatidylglycerol (PG). Last, cardiolipin synthase catalyzes the synthesis of cardiolipin by transferring a phosphatidyl group from a second CDP-diacylglycerol to PG. It requires a divalent metal cation cofactor.

## Steps
1. NADH + Dihydroxyacetone phosphate + Hydrogen Ion => NAD + Glycerol 3-phosphate; enzyme: Glycerol-3-phosphate dehydrogenase [NAD(+)], chloroplastic (DHAPRD)
2. Stearoyl-CoA + Glycerol 3-phosphate => Coenzyme A + LPA(18:0/0:0); enzyme: glycerol-3-phosphate acyltransferase 1 (GPAT1)
3. LPA(18:0/0:0) + Oleoyl-CoA => Coenzyme A + PA(18:0/18:1(9Z)); enzyme: 1-acyl-sn-glycerol-3-phosphate acyltransferase 3 (LPAT3)
4. Transport: PA(18:0/18:1(9Z)) [Mitochondrial Outer Membrane] => PA(18:0/18:1(9Z)) [Mitochondrial Inner Membrane]
5. Cytidine triphosphate + PA(18:0/18:1(9Z)) => CDP-DG(18:0/18:1(9Z)) + Pyrophosphate; enzyme: Phosphatidate cytidylyltransferase 1 (CDS1); EC 2.7.7.41
6. CDP-DG(18:0/18:1(9Z)) + Glycerol 3-phosphate => Cytidine monophosphate + PGP(18:0/18:1(9Z)); enzyme: CDP-diacylglycerol--glycerol-3-phosphate 3-phosphatidyltransferase 1, chloroplastic (PGP1); EC 2.7.8.5
7. Water + PGP(18:0/18:1(9Z)) => PG(18:0/18:1(9Z)) + Phosphate; enzyme: Putative dual specificity protein phosphatase DSP8 (AT2G35680)
8. PG(18:0/18:1(9Z)) + CDP-DG(18:1(9Z)/18:1(11Z)) => Cytidine monophosphate + CL(18:0/18:1(9Z)/18:1(9Z)/18:1(11Z)); enzyme: Cardiolipin synthase (CMP-forming), mitochondrial (CLS)

## Linked pathways
Glycolysis via Dihydroxyacetone phosphate

## Proteins
Cardiolipin synthase (CMP-forming), mitochondrial (CLS, Q93YW7); Phosphatidate cytidylyltransferase 1 (CDS1, O04928); 1-acyl-sn-glycerol-3-phosphate acyltransferase 3 (LPAT3, Q9SYC8); Putative dual specificity protein phosphatase DSP8 (AT2G35680, Q9ZQP1); glycerol-3-phosphate acyltransferase 1 (GPAT1, Q9SHJ5); CDP-diacylglycerol--glycerol-3-phosphate 3-phosphatidyltransferase 1, chloroplastic (PGP1, O80952); Glycerol-3-phosphate dehydrogenase [NAD(+)] 1, chloroplastic (DHAPRD, Q9SCX9)

## Metabolites
CDP-DG(18:0/18:1(9Z)); CDP-DG(18:1(9Z)/18:1(11Z)); CL(18:0/18:1(9Z)/18:1(9Z)/18:1(11Z)); Coenzyme A; Cytidine monophosphate; Cytidine triphosphate; Dihydroxyacetone phosphate; Glycerol 3-phosphate; Hydrogen Ion; LPA(18:0/0:0); NAD; NADH; Oleoyl-CoA; PA(18:0/18:1(9Z)); PG(18:0/18:1(9Z)); PGP(18:0/18:1(9Z)); Phosphate; Pyrophosphate; Stearoyl-CoA; Water